A KEGG organism pathway
Organism: Pseudoalteromonas sp. JSTW (Prokaryotes > Bacteria > other Gammaproteobacteria > Pseudoalteromonas)
Projected from a reference pathway through KEGG orthologs, so not all of it need apply to this organism.
Only part of this genome's gene assignments is listed here.

Reaction sequence 1 (genes listed for only part of it)
1) Phosphatidate => CDP-diacylglycerol. Reaction R01799.
2) CDP-diacylglycerol => Phosphatidylserine. CDP-diacylglycerol + L-Serine <=> CMP + Phosphatidylserine (R01800, EC 2.7.8.8). Catalysed by CDP-diacylglycerol---serine O-phosphatidyltransferase: pssA (GZH31_08800).
3) Phosphatidylserine => Phosphatidylethanolamine. Phosphatidylserine <=> Phosphatidylethanolamine + CO2 (R02055, EC 4.1.1.65). Catalysed by phosphatidylserine decarboxylase: psd (GZH31_02045).

Further reactions
  1,2-Diacyl-sn-glycerol => Phosphatidate. ATP + 1,2-Diacyl-sn-glycerol <=> ADP + Phosphatidate (R02240, EC 2.7.1.107). Catalysed by diacylglycerol kinase (ATP): GZH31_03235; diacylglycerol kinase (ATP): GZH31_00330.
  sn-Glycerol 3-phosphate <=> Glycerone phosphate. sn-Glycerol 3-phosphate + NAD+ <=> Glycerone phosphate + NADH + H+ (R00842, EC 1.1.1.94). Catalysed by glycerol-3-phosphate dehydrogenase (NAD(P)+): gpsA (GZH31_13560).
  sn-Glycerol 3-phosphate <=> Glycerone phosphate. sn-Glycerol 3-phosphate + NADP+ <=> Glycerone phosphate + NADPH + H+ (R00844, EC 1.1.1.94). Catalysed by glycerol-3-phosphate dehydrogenase (NAD(P)+): gpsA.
  sn-Glycerol 3-phosphate => 1-Acyl-sn-glycerol 3-phosphate. sn-Glycerol 3-phosphate + Acyl-CoA <=> 1-Acyl-sn-glycerol 3-phosphate + CoA (R00851, EC 2.3.1.15). Catalysed by glycerol-3-phosphate O-acyltransferase: plsB (GZH31_00860).
  sn-Glycerol 3-phosphate => CDP-glycerol. CTP + sn-Glycerol 3-phosphate <=> Diphosphate + CDP-glycerol (R00856, EC 2.7.7.39). Catalysed by glycerol-3-phosphate cytidylyltransferase: GZH31_02635.
  sn-Glycerol 3-phosphate => 1-Acyl-sn-glycerol 3-phosphate. Acyl phosphate + sn-Glycerol 3-phosphate <=> 1-Acyl-sn-glycerol 3-phosphate + Orthophosphate (R12241, EC 2.3.1.275). Catalysed by acyl phosphate:glycerol-3-phosphate acyltransferase: plsY (GZH31_03010).
  CDP-diacylglycerol => Phosphatidylglycerophosphate. CDP-diacylglycerol + sn-Glycerol 3-phosphate <=> CMP + Phosphatidylglycerophosphate (R01801, EC 2.7.8.5). Catalysed by CDP-diacylglycerol---glycerol-3-phosphate 3-phosphatidyltransferase: pgsA (GZH31_06580).
  Phosphatidylglycerophosphate => Phosphatidylglycerol. Phosphatidylglycerophosphate + H2O <=> Phosphatidylglycerol + Orthophosphate (R02029, EC 3.1.3.27). Catalysed by phosphatidylglycerophosphatase A: GZH31_12480.

Other genes on the map
  GZH31_13540: alpha/beta fold hydrolase [K01048; EC 3.1.1.5]

This pathway is Glycerophospholipid metabolism - Pseudoalteromonas sp. JSTW.
KEGG pathway psjs00564
Class: Metabolism > Lipid metabolism

Modules complete in this genome
  Phosphatidylethanolamine (PE) biosynthesis, PA => PS => PE (M00093)
